Brevibacterium_linens_Metacyc (JunGeng/Microbiota-D3): L-histidine degradation I
Organism: Brevibacterium linens
3 reactions and 3 genes.

- L-histidine => ammonium + urocanate in the system. histidase (EC 4.3.1.3), encoded by WP_062860633.1.
- urocanate + H2O => 4-imidazolone-5-propanoate in the system. urocanase (EC 4.2.1.49), encoded by WP_062860630.1.
- 4-imidazolone-5-propanoate + H2O => N-formimino-L-glutamate in the system. imidazolone-5-propionate hydrolase;imidazole propionase;imidazolonepropionase (EC 3.5.2.7), encoded by WP_062860632.1. PMID 16990261.